Cardiolipin Biosynthesis CL(10:0/12:0/14:0/18:0) (SMP0176497, PW178189)

Organism: Homo sapiens
Category: Metabolic

Description
Cardiolipin (CL) is an important component of the inner mitochondrial membrane where it constitutes about 20% of the total lipid composition. It is essential for the optimal function of numerous enzymes that are involved in mitochondrial energy metabolism (Wikipedia). Cardiolipin biosynthesis occurs mainly in the mitochondria, but there also exists an alternative synthesis route for CDP-diacylglycerol that takes place in the endoplasmic reticulum. This second route may supplement this pathway. All membrane-localized enzymes are coloured dark green in the image. First, dihydroxyacetone phosphate (or glycerone phosphate) from glycolysis is used by the cytosolic enzyme glycerol-3-phosphate dehydrogenase [NAD(+)] to synthesize sn-glycerol 3-phosphate. Second, the mitochondrial outer membrane enzyme glycerol-3-phosphate acyltransferase esterifies an acyl-group to the sn-1 position of sn-glycerol 3-phosphate to form 1-acyl-sn-glycerol 3-phosphate (lysophosphatidic acid or LPA). Third, the enzyme 1-acyl-sn-glycerol-3-phosphate acyltransferase converts LPA into phosphatidic acid (PA or 1,2-diacyl-sn-glycerol 3-phosphate) by esterifying an acyl-group to the sn-2 position of the glycerol backbone. PA is then transferred to the inner mitochondrial membrane to continue cardiolipin synthesis. Fourth, magnesium-dependent phosphatidate cytidylyltransferase catalyzes the conversion of PA into CDP-diacylglycerol. Fifth, CDP-diacylglycerol--glycerol-3-phosphate 3-phosphatidyltransferase synthesizes phosphatidylglycerophosphate (PGP). Sixth, phosphatidylglycerophosphatase and protein-tyrosine phosphatase dephosphorylates PGP to form phosphatidylglycerol (PG). Last, cardiolipin synthase catalyzes the synthesis of cardiolipin by transferring a phosphatidyl group from a second CDP-diacylglycerol to PG. It requires a divalent metal cation cofactor.

Reactions among these elements
1. Dihydroxyacetone phosphate + NADH => Glycerol 3-phosphate + NAD; enzyme: Glycerol-3-phosphate dehydrogenase [NAD(+)], cytoplasmic (GPD1)
2. Decanoyl-CoA + Glycerol 3-phosphate => Coenzyme A + LysoPA(10:0/0:0); enzyme: Glycerol-3-phosphate acyltransferase (GPAM), glycerol-3-phosphate acyltransferase
3. LysoPA(10:0/0:0) + Lauroyl-CoA => Coenzyme A + PA(10:0/12:0); enzyme: 1-Acyl-sn-glycerol-3-phosphate acyltransferase epsilon

Proteins
Glycerol-3-phosphate dehydrogenase [NAD(+)], cytoplasmic (GPD1, P21695); 1-Acyl-sn-glycerol-3-phosphate acyltransferase epsilon (AGPAT5, Q9NUQ2); Phosphatidate cytidylyltransferase 2 (CDS2, O95674); CDP-diacylglycerol--glycerol-3-phosphate 3-phosphatidyltransferase, mitochondrial (PGS1, Q32NB8); Phosphatidylglycerophosphatase and protein-tyrosine phosphatase 1 (PTPMT1, Q8WUK0); Cardiolipin synthase (CRLS1, Q9UJA2); Glycerol-3-phosphate acyltransferase

Genes in the diagram
GPAM

Metabolites
CDP-DG(10:0/12:0); CDP-DG(14:0/18:0); Coenzyme A; Cytidine monophosphate; Cytidine triphosphate; Decanoyl-CoA; Dihydroxyacetone phosphate; Glycerol 3-phosphate; Hydrogen Ion; Lauroyl-CoA; LysoPA(10:0/0:0); NAD; NADH; PA(10:0/12:0); PG(16:0/16:0); PGP(10:0/12:0); Phosphate; Pyrophosphate; Water

References
PMID 16678169, PMID 21173190, PMID 22409430, PMID 18238778, PMID 16460752, PMID 24549054, PMID 7772607, PMID 14702039, PMID 17974005